378_genome (pavan-kumar-s/community_modelling): serotonin degradation
Organism: an organism or community that the file does not name
41 reactions and 5 genes.

1. 2,5-dioxopentanoate:NADP+ 5-oxidoreductase, EC 1.2.1.26
   H2O + NADP + 2,5-Dioxopentanoate ⇌ 2 H+ + 2-Oxoglutarate + NADPH  (cytosol)
   Genes: NODE_1_2214912_2216345
   KEGG R00264; MetaNetX MNXR106443

2. Acetaldehyde:NAD+ oxidoreductase, EC 1.2.1.3, 1.1.1.70
   H2O + NAD + Acetaldehyde → 2 H+ + NADH + Acetate  (cytosol)
   Genes: NODE_1_2214912_2216345
   KEGG R00710; MetaNetX MNXR95749

3. 3-aminopropanal:NAD+ oxidoreductase, EC 1.2.1.19, 1.5.1.35
   2 H+ + NADH + beta-Alanine ⇌ H2O + NAD + 3-Aminopropanal  (cytosol)
   Genes: NODE_1_2214912_2216345
   KEGG R00904; MetaNetX MNXR95748

4. D-Glyceraldehyde:NAD+ oxidoreductase, EC 1.2.1.3, 1.1.1.70
   H2O + NAD + D-Glyceraldehyde → 2 H+ + NADH + Glycerate  (cytosol)
   Genes: NODE_1_2214912_2216345
   KEGG R01752; MetaNetX MNXR100310

5. 4-Aminobutyraldehyde:NAD+ oxidoreductase, EC 1.2.1.3, 1.1.1.70
   H2O + NADP + 4-Aminobutanal → 2 H+ + NADPH + GABA  (cytosol)
   Genes: NODE_1_2214912_2216345
   KEGG R01986; MetaNetX MNXR94991

6. Tryptamine:oxygen oxidoreductase(deaminating)(flavin-containing), EC 1.4.3.4, 1.4.3.9
   H2O + O2 + Tryptamine → H2O2 + NH3 + Indoleacetaldehyde  (cytosol)
   Genes: NODE_3_172635_171583 or NODE_4_163817_164890
   KEGG R02173; MetaNetX MNXR104952

7. Indole-3-acetaldehyde:NAD+ oxidoreductase, EC 1.2.1.3, 1.1.1.70
   H2O + NAD + Indoleacetaldehyde ⇌ 2 H+ + NADH + Indoleacetate  (cytosol)
   Genes: NODE_1_2214912_2216345
   KEGG R02678; MetaNetX MNXR95744

8. Tyramine:oxygen oxidoreductase(deaminating)(flavin-containing), EC 1.4.3.4, 1.4.3.9
   H2O + O2 + Tyramine → H2O2 + NH3 + 4-Hydroxyphenylacetaldehyde  (cytosol)
   Genes: NODE_3_172635_171583 or NODE_4_163817_164890
   KEGG R02382; MetaNetX MNXR104996

9. Aminoacetone:oxygen oxidoreductase(deaminating)(flavin-containing), EC 1.4.3.4, 1.4.3.9
   H2O + O2 + Aminoacetone → H2O2 + NH3 + 2-Oxopropanal  (cytosol)
   Genes: NODE_3_172635_171583 or NODE_4_163817_164890
   KEGG R02529; MetaNetX MNXR95149

10. 4-[(1R)-2-Amino-1-hydroxyethyl]-1,2-benzenediol:oxygen oxidoreductase(deaminating)(flavin-containing), EC 1.4.3.4, 1.4.3.9
   H2O + O2 + Arterenol → H2O2 + NH3 + 3,4-Dihydroxymandelaldehyde  (cytosol)
   Genes: NODE_3_172635_171583 or NODE_4_163817_164890
   KEGG R02532; MetaNetX MNXR94988

11. 3,4-Dihydroxymandelaldehyde:NAD+ oxidoreductase, EC 1.2.1.3, 1.1.1.70
   H2O + NAD + 3,4-Dihydroxymandelaldehyde ⇌ 2 H+ + NADH + Dihydroxymandelic acid  (cytosol)
   Genes: NODE_1_2214912_2216345
   KEGG R04882; MetaNetX MNXR109188

12. 4-aminobutanal:NAD+ 1-oxidoreductase, EC 1.2.1.19, 1.5.1.35
   H2O + NAD + 4-Aminobutanal → 2 H+ + NADH + GABA  (cytosol)
   Genes: NODE_1_2214912_2216345
   KEGG R02549; MetaNetX MNXR95191

13. Phenethylamine:oxygen oxidoreductase (deaminating), EC 1.4.3.4, 1.4.3.9
   H2O + O2 + Phenethylamine → H2O2 + NH3 + alpha-Tolualdehyde  (cytosol)
   Genes: NODE_3_172635_171583 or NODE_4_163817_164890
   KEGG R02613; MetaNetX MNXR102461

14. 5-Hydroxytryptamine:oxygen oxidoreductase(deaminating)(flavin-containing), EC 1.4.3.4, 1.4.3.9
   H2O + O2 + Serotonin → H2O2 + NH3 + 5-Hydroxyindoleacetaldehyde  (cytosol)
   Genes: NODE_3_172635_171583 or NODE_4_163817_164890
   KEGG R02908; MetaNetX MNXR95082

15. 5-Hydroxyindoleacetaldehyde:NAD+ oxidoreductase, EC 1.2.1.3, 1.1.1.70
   H2O + NAD + 5-Hydroxyindoleacetaldehyde ⇌ 2 H+ + NADH + 5-Hydroxyindoleacetate  (cytosol)
   Genes: NODE_1_2214912_2216345
   KEGG R04903; MetaNetX MNXR109205

16. 4-[(1R)-1-Hydroxy-2-(methylamino)ethyl]-1,2-benzenediol:oxygen oxidoreductase(deaminating)(flavin-containing), EC 1.4.3.4, 1.4.3.9
   H2O + O2 + L-Adrenaline → H2O2 + 3,4-Dihydroxymandelaldehyde + Methanamine  (cytosol)
   Genes: NODE_3_172635_171583 or NODE_4_163817_164890
   KEGG R02919; MetaNetX MNXR107825

17. 2-Propyn-1-al:NAD+ oxidoreductase, EC 1.2.1.3, 1.1.1.70
   H2O + NAD + 2-Propyn-1-al ⇌ 2 H+ + NADH + Propynoate  (cytosol)
   Genes: NODE_1_2214912_2216345
   KEGG R02940; MetaNetX MNXR107839

18. D-Glucuronolactone:NAD+ oxidoreductase, EC 1.2.1.3, 1.1.1.70
   2 H2O + NAD + Glucurone → 3 H+ + NADH + D-Glucarate  (cytosol)
   Genes: NODE_1_2214912_2216345
   KEGG R02957; MetaNetX MNXR95753

19. 4-Trimethylammoniobutanal:NAD+ 1-oxidoreductase, EC 1.2.1.47
   H2O + NAD + 4-Trimethylammoniobutanal ⇌ 2 H+ + NADH + gamma-butyrobetaine  (cytosol)
   Genes: NODE_1_2214930_2216351
   KEGG R03283; MetaNetX MNXR108074

20. (S)-Methylmalonate semialdehyde:NAD+ oxidoreductase, EC 1.2.1.3, 1.1.1.70
   H2O + NAD + 3-Oxo-2-methylpropanoate ⇌ 2 H+ + NADH + Methylmalonate  (cytosol)
   Genes: NODE_1_2214912_2216345

21. N-Acetylputrescine:oxygen oxidoreductase(deaminating)(flavin-containing), EC 1.4.3.4, 1.4.3.9
   H2O + O2 + N-Acetylputrescine → H2O2 + NH3 + N4-Acetylaminobutanal  (cytosol)
   Genes: NODE_3_172635_171583 or NODE_4_163817_164890
   KEGG R04025; MetaNetX MNXR95900

22. N4-Acetylaminobutanal:NAD+ oxidoreductase, EC 1.2.1.3, 1.1.1.70
   H2O + NAD + N4-Acetylaminobutanal ⇌ 2 H+ + NADH + 4-Acetamidobutanoate  (cytosol)
   Genes: NODE_1_2214912_2216345
   KEGG R05050; MetaNetX MNXR101805

23. Imidazole acetaldehyde:NAD+ oxidoreductase, EC 1.2.1.3, 1.1.1.70
   H2O + NAD + Imidazole acetaldehyde ⇌ 2 H+ + NADH + 4-Imidazoleacetate  (cytosol)
   Genes: NODE_1_2214912_2216345
   KEGG R04065; MetaNetX MNXR95745

24. 4-(2-Aminoethyl)-1,2-benzenediol:oxygen oxidoreductase(deaminating)(flavin-containing), EC 1.4.3.4, 1.4.3.9
   H2O + O2 + Dopamine → H2O2 + NH3 + Protocatechuatealdehyde  (cytosol)
   Genes: NODE_3_172635_171583 or NODE_4_163817_164890
   KEGG R04300; MetaNetX MNXR94989

25. 3,4-Dihydroxyphenylacetaldehyde:NAD+ oxidoreductase, EC 1.2.1.29
   H2O + NAD + Protocatechuatealdehyde ⇌ 2 H+ + NADH + Homoprotocatechuate  (cytosol)
   Genes: NODE_1_2214897_2216339
   KEGG R03300; MetaNetX MNXR94831

26. 3alpha,7alpha-Dihydroxy-5beta-cholestan-26-al:NAD+ oxidoreductase, EC 1.2.1.3, 1.1.1.70
   H2O + NAD + 3alpha,7alpha-Dihydroxy-5beta-cholestan-26-al ⇌ 2 H+ + NADH + 3alpha,7alpha-Dihydroxy-5beta-cholestanate  (cytosol)
   Genes: NODE_1_2214912_2216345
   KEGG R04506; MetaNetX MNXR108934

27. N-Methylhistamine:oxygen oxidoreductase (deaminating) (copper-containing), EC 1.4.3.4, 1.4.3.9
   H2O + O2 + 3-Methylhistamine → H2O2 + NH3 + Methylimidazoleacetaldehyde  (cytosol)
   Genes: NODE_3_172635_171583 or NODE_4_163817_164890
   KEGG R04674; MetaNetX MNXR109037

28. 3-Methoxytyramine:oxygen oxidoreductase (deaminating) (copper-containing), EC 1.4.3.4, 1.4.3.9
   H2O + O2 + 3-Methoxytyramine → H2O2 + NH3 + 3-Methoxy-4-hydroxyphenylacetaldehyde  (cytosol)
   Genes: NODE_3_172635_171583 or NODE_4_163817_164890
   KEGG R04890; MetaNetX MNXR94931

29. L-Normetanephrine:oxygen oxidoreductase (deaminating) (copper-containing), EC 1.4.3.4, 1.4.3.9
   H2O + O2 + L-Normetanephrine → H2O2 + NH3 + 3-Methoxy-4-hydroxyphenylglycolaldehyde  (cytosol)
   Genes: NODE_3_172635_171583 or NODE_4_163817_164890
   KEGG R04893; MetaNetX MNXR109198

30. 3-Methoxy-4-hydroxyphenylglycolaldehyde:NAD+ oxidoreductase, EC 1.2.1.3, 1.1.1.70
   H2O + NAD + 3-Methoxy-4-hydroxyphenylglycolaldehyde ⇌ 2 H+ + NADH + Vanillylmandelic acid  (cytosol)
   Genes: NODE_1_2214912_2216345
   KEGG R04891; MetaNetX MNXR109196

31. L-Metanephrine:oxygen oxidoreductase (deaminating) (flavin-containing), EC 1.4.3.4, 1.4.3.9
   H2O + O2 + L-Metanephrine → H2O2 + Methanamine + 3-Methoxy-4-hydroxyphenylglycolaldehyde  (cytosol)
   Genes: NODE_3_172635_171583 or NODE_4_163817_164890
   KEGG R04894; MetaNetX MNXR109199

32. 3-Hydroxykynurenamine:oxygen oxidoreductase(deaminating)(flavin-containing), EC 1.4.3.4, 1.4.3.9
   O2 + 3-Hydroxykynurenamine → H2O2 + NH3 + Quinoline-4,8-diol  (cytosol)
   Genes: NODE_3_172635_171583 or NODE_4_163817_164890
   KEGG R04907; MetaNetX MNXR94907

33. 5-Hydroxykynurenamine:oxygen oxidoreductase(deaminating)(flavin-containing), EC 1.4.3.4, 1.4.3.9
   O2 + 5-Hydroxykynurenamine → H2O2 + NH3 + Quinoline-4,6-diol  (cytosol)
   Genes: NODE_3_172635_171583 or NODE_4_163817_164890

34. Chloroacetaldehyde:NAD+ oxidoreductase, EC 1.2.1.3, 1.1.1.70
   H2O + NAD + 2-Chloroethanal ⇌ 2 H+ + NADH + Chloroacetic acid  (cytosol)
   Genes: NODE_1_2214912_2216345
   KEGG R05286; MetaNetX MNXR109457

35. Aldehyde:NAD+ oxidoreductase, EC 1.2.1.3, 1.1.1.70
   H2O + NAD + Perillaldehyde ⇌ 2 H+ + NADH + Perillic acid  (cytosol)
   Genes: NODE_1_2214912_2216345
   KEGG R06366; MetaNetX MNXR110183

36. 1-octanal dehydrogenase (NAD+), EC 1.2.1.3, 1.1.1.70
   H2O + NAD + octanal ⇌ 2 H+ + NADH + octanoate  (cytosol)
   Genes: NODE_1_2214912_2216345
   MetaNetX MNXR95760

37. fatty aldehyde dehydrogenase, EC 1.2.1.3, 1.1.1.70
   H2O + NAD + 1-Octanal ⇌ 2 H+ + NADH + octanoate  (cytosol)
   Genes: NODE_1_2214912_2216345

38. didemethylcitalopram:oxygen oxidoreductase(deaminating)(flavin-containing), EC 1.4.3.4, 1.4.3.9
   H2O + O2 + Didemethylcitalopram → H2O2 + NH3 + Citalopram aldehyde  (cytosol)
   Genes: NODE_3_172635_171583 or NODE_4_163817_164890
   KEGG R08348; MetaNetX MNXR97217

39. Citalopram:oxygen oxidoreductase(deaminating)(flavin-containing), EC 1.4.3.4, 1.4.3.9
   H2O + O2 + Citalopram → H2O2 + Citalopram aldehyde + (CH3)2NH  (cytosol)
   Genes: NODE_3_172635_171583 or NODE_4_163817_164890
   KEGG R08346; MetaNetX MNXR111897

40. Demethylcitalopram:oxygen oxidoreductase(deaminating)(flavin-containing), EC 1.4.3.4, 1.4.3.9
   H2O + O2 + Demethylcitalopram → H2O2 + Methanamine + Citalopram aldehyde  (cytosol)
   Genes: NODE_3_172635_171583 or NODE_4_163817_164890
   KEGG R08347; MetaNetX MNXR111898

41. 3-Butyn-1-al:NAD+ oxidoreductase, EC 1.2.1.3, 1.1.1.70
   H2O + NAD + 3-Butyn-1-al ⇌ 2 H+ + NADH + 3-Butynoate  (cytosol)
   Genes: NODE_1_2214912_2216345

Genes: NODE_1_2214912_2216345, NODE_3_172635_171583, NODE_4_163817_164890, NODE_1_2214930_2216351, NODE_1_2214897_2216339